Biomass assembly in an organism or community that the file does not name
Subsystem of combined_model (LewisLabUCSD/celegans_reconciliation), a genome-scale metabolic model of an organism or community that the file does not name. It holds 19 reactions and 32 genes.

- 2.324 H2O + 0.324 ATP + 2 GTP + 0.026832 L-Tyrosyl-tRNA(Tyr) + 0.020458 L-Methionyl-tRNA (Met) + 0.045815 L-Seryl-tRNA(Ser) + 0.064946 L-Aspartyl-tRNA(Asp) + 0.094618 Glycyl-tRNA(Gly) + 0.043238 L-Prolyl-tRNA(Pro) + 0.008665 L-Cysteinyl-tRNA(Cys) + 0.067386 L-Glutamyl-tRNA(Glu) + 0.037694 L-Glutaminyl-tRNA(Gln) + 0.035405 L-Asparaginyl-tRNA(Asn) + 0.048846 L-Arginyl-tRNA(Arg) + 0.008944 L-Tryptophanyl-tRNA(Trp) + 0.035592 L-Phenylalanyl-tRNA(Phe) + 0.01782 L-Histidyl-tRNA(His) + 0.049868 L-Threonyl-tRNA(Thr) + 0.082051 L-Leucyl-tRNA(Leu) + 0.053231 L-Isoleucyl-tRNA(Ile) + 0.071622 L-Lysine-tRNA (Lys) + 0.111867 L-Alanyl-tRNA(Ala) + 0.075105 L-Valyl-tRNA(Val) -> 2.324 H+ + 0.324 ADP + 2.324 Phosphate + 2 GDP + 0.026832 tRNA(Tyr) + 0.020458 tRNA(Met) + 0.045815 tRNA(Ser) + 0.064946 tRNA(Asp) + 0.094618 tRNA(Gly) + 0.043238 tRNA(Pro) + 0.008665 tRNA(Cys) + 0.067386 tRNA (Glu) + 0.037694 tRNA(Gln) + 0.035405 tRNA(Asn) + 0.048846 tRNA(Arg) + 0.008944 tRNA(Trp) + 0.035592 tRNA(Phe) + 0.01782 tRNA(His) + 0.049868 tRNA(Thr) + 0.082051 tRNA(Leu) + 0.053231 tRNA(Ile) + 0.071622 tRNA(Lys) + 0.111867 tRNA(Ala) + 0.075105 tRNA(Val) + Mitochondrial protein in the mitochondrion. Protein synthesis (mitochondrial), encoded by NA.
- 0.117468 triacylglycerol [cytosol] + 0.230149 Glycogen C6H10O5 [cytosol] + 0.029368 Trehalose [cytosol] + 0.207025 Collagen [cytosol] + 1.15265 Mitochondrial protein [mitochondrion] + 4.02871 Non-mitochondrial protein [cytosol] + 0.188823 RNA (biomass) [cytosol] + 0.130046 Phospholipids [cytosol] + 0.058654 Glycan pool [cytosol] + 1e-05 Minor components of biomass [cytosol] -> Body Biomass [cytosol]. Assembly of body biomass (with storage), encoded by NA.
- 16 ATP + 16 H2O + Body Biomass -> 16 ADP + 16 H+ + 16 Phosphate in the cytosol. Drain of Biomass, encoded by NA.
- 0.243935 Collagen [cytosol] + 1.35815 Mitochondrial protein [mitochondrion] + 4.747 Non-mitochondrial protein [cytosol] + 0.222489 RNA (biomass) [cytosol] + 0.153233 Phospholipids [cytosol] + 0.069111 Glycan pool [cytosol] + 1e-05 Minor components of biomass [cytosol] -> Body Biomass [cytosol]. Assembly of body biomass (without storage), encoded by NA.
- 0.116853 triacylglycerol [cytosol] + 0.228944 Glycogen C6H10O5 [cytosol] + 0.029215 Trehalose [cytosol] + 1.14661 Mitochondrial protein [mitochondrion] + 4.58014 Non-mitochondrial protein [cytosol] + 0.187835 RNA (biomass) [cytosol] + 0.016249 DNA (biomass) [cytosol] + 0.129365 Phospholipids [cytosol] + 0.058347 Glycan pool [cytosol] + 1e-05 Minor components of biomass [cytosol] -> Body Biomass [cytosol]. Assembly of embryonic biomass, encoded by NA.
- 0.242433 Collagen [cytosol] + 1.34979 Mitochondrial protein [mitochondrion] + 4.71777 Non-mitochondrial protein [cytosol] + 0.221119 RNA (biomass) [cytosol] + 0.019129 DNA (biomass) [cytosol] + 0.152289 Phospholipids [cytosol] + 0.068686 Glycan pool [cytosol] + 1e-05 Minor components of biomass [cytosol] -> Body Biomass [cytosol]. Assembly of progeny biomass, encoded by NA.
- 0.324 ATP + 2.324 H2O + 2 GTP + 0.027882 L-Tyrosyl-tRNA(Tyr) + 0.012181 L-Methionyl-tRNA (Met) + 0.051284 L-Seryl-tRNA(Ser) + 0.084822 L-Aspartyl-tRNA(Asp) + 0.074691 Glycyl-tRNA(Gly) + 0.045145 L-Prolyl-tRNA(Pro) + 0.000208 L-Cysteinyl-tRNA(Cys) + 0.085568 L-Glutamyl-tRNA(Glu) + 0.026184 L-Glutaminyl-tRNA(Gln) + 0.025739 L-Asparaginyl-tRNA(Asn) + 0.042387 L-Arginyl-tRNA(Arg) + 0.007259 L-Tryptophanyl-tRNA(Trp) + 0.036544 L-Phenylalanyl-tRNA(Phe) + 0.017927 L-Histidyl-tRNA(His) + 0.052305 L-Threonyl-tRNA(Thr) + 0.079867 L-Leucyl-tRNA(Leu) + 0.052143 L-Isoleucyl-tRNA(Ile) + 0.079083 L-Lysine-tRNA (Lys) + 0.12769 L-Alanyl-tRNA(Ala) + 0.071091 L-Valyl-tRNA(Val) -> 0.324 ADP + 2.324 H+ + 2.324 Phosphate + 2 GDP + 0.027882 tRNA(Tyr) + 0.012181 tRNA(Met) + 0.051284 tRNA(Ser) + 0.084822 tRNA(Asp) + 0.074691 tRNA(Gly) + 0.045145 tRNA(Pro) + 0.000208 tRNA(Cys) + 0.085568 tRNA (Glu) + 0.026184 tRNA(Gln) + 0.025739 tRNA(Asn) + 0.042387 tRNA(Arg) + 0.007259 tRNA(Trp) + 0.036544 tRNA(Phe) + 0.017927 tRNA(His) + 0.052305 tRNA(Thr) + 0.079867 tRNA(Leu) + 0.052143 tRNA(Ile) + 0.079083 tRNA(Lys) + 0.12769 tRNA(Ala) + 0.071091 tRNA(Val) + Non-mitochondrial protein in the cytosol. Protein synthesis (cytoplasmic), encoded by NA.
- 0.639534 ATP + 0.406032 H2O + 0.233503 GTP + 0.228426 CTP + 0.304569 UTP -> 0.406032 ADP + 0.406032 H+ + 0.406032 Phosphate + Diphosphate + RNA (biomass) in the cytosol. RNA synthesis, encoded by ((F43G6.5 or T15H9.6 or pap-1) and gld-2 and gld-4) and (rpoa-1 and rpoa-2 and ama-1 and rpb-2 and rpc-1 and rpc-2 and rpom-1).
- 0.368 ATP + 0.368 H2O + 0.325 dATP + 0.175 dGTP + 0.175 dCTP + 0.325 dTTP -> 0.368 ADP + 0.368 H+ + 0.368 Phosphate + Diphosphate + DNA (biomass) in the cytosol. DNA synthesis, encoded by Y47D3A.29 and F33H2.5 and pole-2 and F10C2.4 and K04C2.2 and polg-1 and (polq-1 or helq-1) and Y37B11A.2 and Y53F4B.3 and polh-1 and polk-1 and T26A5.8 and div-1 and F12F6.7 and (pri-1 or T24C4.5) and pri-2 and R04F11.3.
- 0.051607 Palmitoyl-CoA (n-C16:0CoA) + 0.033335 Tetradecanoyl-CoA (n-C14:0CoA) + 0.041849 Stearoyl-CoA (n-C18:0CoA) + 0.070249 Octadecenoyl-CoA (n-C18:1CoA) + 0.035378 linoleic coenzyme A + 0.016289 eicosatetranoyl coenzyme A + 0.026969 dihomo-gamma-linolenyl coenzyme A + 0.008687 C20:4-CoA + 0.033888 timnodonyl coenzyme A + 0.02991 Palmitoleyl-coA + 0.170938 Vaccenyl coenzyme A + 0.077813 Fatty acyl (C15:iso) coa + 0.039136 Fatty acyl (C17:iso) coa + 0.000111 cis-11,12-methyleneoctadecanoyl coa + 0.354879 cis-9,10-methylenehexadecanoyl coa + 0.008964 Fatty acyl (C24:0) coa <-> R total 3 Coenzyme A in the cytosol. Fatty acid conversions (Rtotal3), encoded by NA.
- R total 3 Coenzyme A <-> R total 4 coenzyme A in the cytosol. Fatty acid composition (TAG), encoded by NA.
- R total 3 Coenzyme A <-> R total 5 coenzyme A in the cytosol. Fatty acid composition (TAG), encoded by NA.
- 0.051383 Palmitoyl-CoA (n-C16:0CoA) + 0.009855 Tetradecanoyl-CoA (n-C14:0CoA) + 0.105017 Stearoyl-CoA (n-C18:0CoA) + 0.025021 Octadecenoyl-CoA (n-C18:1CoA) + 0.052693 linoleic coenzyme A + 0.099154 eicosatetranoyl coenzyme A + 0.071255 dihomo-gamma-linolenyl coenzyme A + 0.026371 C20:4-CoA + 0.233615 timnodonyl coenzyme A + 0.011369 Palmitoleyl-coA + 0.170596 Vaccenyl coenzyme A + 0.023869 Fatty acyl (C15:iso) coa + 0.030888 Fatty acyl (C17:iso) coa + 1e-05 cis-11,12-methyleneoctadecanoyl coa + 0.080196 cis-9,10-methylenehexadecanoyl coa + 0.008707 Fatty acyl (C24:0) coa <-> R total Coenzyme A in the cytosol. Fatty acid conversions (Rtotal), encoded by NA.
- R total Coenzyme A <-> R total 2 coenzyme A in the cytosol. Fatty acid composition (phospholipids), encoded by NA.
- R total Coenzyme A <-> R total 6 Coenzyme A in the cytosol. Fatty acid composition (Ether-lipid acyl), encoded by NA.
- octadecanoate (n-C18:0) <-> R total 7 in the cytosol. Fatty acid conversions (Rtotal7), encoded by NA.
- 0.313361 Phosphatidylcholine + 0.015666 Lysophosphatidylcholine + 0.359139 Phosphatidylethanolamine + 0.005001 Phosphatidylserine + 0.015669 Phosphatidylinositol + 0.015672 Cardiolipin + 0.080953 Sphingomyelin + 0.108737 1-alkyl 2-acylglycerol 3-phosphoethanolamine + 0.009684 1-alkyl 2-acylglycerol 3-phosphocholine + 0.076118 1-alkenyl 2-acylglycerol 3-phosphoethanolamine plasmalogen -> Phospholipids in the cytosol. Phospholipids assembly, encoded by NA.
- 0.028141 (alpha-D-mannosyl)4-beta-D-mannosyl-diacetylchitobiosyl-L-asparagine (protein) + 0.013612 M4Gn3 + 0.015623 (N-acetyl-D-glucosaminyl-(alpha-D-mannosyl)2-beta-D-mannosyl-diacetylchitobiosyl)-L-asparagine (protein) + 0.01185 N4-{N-Acetyl-beta-D-glucosaminyl-(1,2)-alpha-D-mannosyl-(1,3)-[N-acetyl-beta-D-glucosaminyl-(1,2)-alpha-D-mannosyl-(1,6)]-beta-D-mannosyl-(1,4)-N-acetyl-beta-D-glucosaminyl-(1,4)-[alpha-L-fucosyl-(1,6)]-N-acetyl-beta-D-glucosaminyl}asparagine + 0.032462 M4Gn2 + 0.03835 MM + 0.01648 MMFuc + 0.843482 Chitin (monomer) -> 0.156518 L-Asparagine + Glycan pool in the cytosol. Glycan pooling, encoded by NA.
- Ferrocytochrome C [mitochondrion] + S-Farnesyl protein [cytosol] + S-geranylgeranyl protein [cytosol] + Protein C-terminal S-farnesyl-L-cysteine [cytosol] + 4 Peptide [cytosol] + Protein C-terminal S-geranylgeranyl-L-cysteine [cytosol] + Protein C-terminal S-farnesyl-L-cysteine methyl ester [cytosol] + Protein C-terminal S-geranylgeranyl-L-cysteine methyl ester [cytosol] + Hemeprotein [cytosol] + Iron-sulfur cluster protein [mitochondrion] -> 6 Protein-cysteine [cytosol] + Apo cytochrome C [mitochondrion] + Apohemeprotein [cytosol] + apo iron-sulfur cluster protein [mitochondrion] + Minor components of biomass [cytosol]. Assembly of minor components of biomass, encoded by NA.